Nucleotides and nucleic acids in an organism or community that the file does not name
Subsystem of SRR9220367.asm1 (Gibbons-Lab/2021_microbiome_course_data), a genome-scale metabolic model of an organism or community that the file does not name. It holds 3 reactions and 2 genes.
The model file names no subsystems; reactions are grouped by the subsystem or pathway that their identifiers have in BiGG, VMH, KEGG or MetaCyc, so a group may be only a fragment of its pathway.

1. Phosphoribosylformylglycinamidine synthase, EC 6.3.5.3
   ATP + N2-Formyl-N1-(5-phospho-D-ribosyl)glycinamide + L-Glutamine + H2O → ADP + 2-(Formamido)-N1-(5-phospho-D-ribosyl)acetamidine + L-Glutamate + 2 H+ + Phosphate  (cytosol)
   Genes: k141_9_66

2. Phosphoribosylaminoimidazole synthetase, EC 6.3.3.1
   ATP + 2-(Formamido)-N1-(5-phospho-D-ribosyl)acetamidine → ADP + 5-amino-1-(5-phospho-D-ribosyl)imidazole + H+ + Phosphate  (cytosol)
   Genes: k141_9_62

3. Uricase, EC 1.7.3.3
   2 H2O + O2 + Urate → Allantoin + CO2 + Hydrogen peroxide  (cytosol)

Genes: k141_9_62, k141_9_66